One subsystem of AGORA2 Campylobacter jejuni subsp jejuni CG8486, a genome-scale metabolic model of Campylobacter jejuni subsp jejuni CG8486, version 2.01: 11 reactions and 12 genes.

1. 3-deoxy-D-arabino-heptulosonate 7-phosphate synthetase, EC 4.1.2.15
   D-Erythrose 4-phosphate + Water + Phosphoenolpyruvate -> 2-Dehydro-3-deoxy-D-arabino-heptonate 7-phosphate + hydrogenphosphate  (cytosol)
   Genes: unknown gene and Cj8486_0735 and unknown gene

2. 3-dehydroquinate synthase, EC 4.2.3.4
   2-Dehydro-3-deoxy-D-arabino-heptonate 7-phosphate -> 3-Dehydroquinate + hydrogenphosphate  (cytosol)
   Genes: Cj8486_1072

3. 3-dehydroquinate dehydratase, irreversible, EC 4.2.1.10
   3-Dehydroquinate -> 3-Dehydroshikimate + Water  (cytosol)
   Genes: Cj8486_0062c

4. shikimate dehydrogenase, EC 1.1.1.25
   3-Dehydroshikimate + proton + Nicotinamide adenine dinucleotide phosphate - reduced <-> Nicotinamide adenine dinucleotide phosphate + Shikimate  (cytosol)
   Genes: Cj8486_0396

5. shikimate kinase, EC 2.7.1.71
   ATP + Shikimate -> ADP + proton + Shikimate 5-phosphate  (cytosol)
   Genes: 398000.3.1130_1.peg

6. 3-phosphoshikimate 1-carboxyvinyltransferase, EC 2.5.1.19
   Phosphoenolpyruvate + Shikimate 5-phosphate <-> 5-O-(1-Carboxyvinyl)-3-phosphoshikimate + hydrogenphosphate  (cytosol)
   Genes: 398000.3.1259.peg or 398000.3.1260.peg

7. chorismate synthase, EC 4.2.3.5
   5-O-(1-Carboxyvinyl)-3-phosphoshikimate -> chorismate + hydrogenphosphate  (cytosol)
   Genes: 398000.3.220_9.peg

8. chorismate mutase, EC 5.4.99.5
   chorismate -> Prephenate  (cytosol)
   Genes: 398000.3.1056_10_13.peg

9. L-arogenate:2-oxoglutarate aminotransferase, EC 2.6.1.57
   L-Arogenate + Oxaloacetate <-> L-aspartate + Prephenate  (cytosol)
   Genes: 398000.3.1057_17_20.peg or 398000.3.1057_17_20.peg or 398000.3.1741_21.peg or 398000.3.935_21.peg

10. prephenate dehydratase, EC 4.2.1.51
   proton + Prephenate -> Carbon dioxide + Water + keto-phenylpyruvate  (cytosol)
   Genes: 398000.3.1056_10_13.peg

11. Phenylalanine Transaminase, EC 2.6.1.1, 2.6.1.42, 2.6.1.5, 2.6.1.57, 2.6.1.58, 2.6.1.9
   2-Oxoglutarate + L-phenylalanine <-> L-glutamate + keto-phenylpyruvate  (cytosol)
   Genes: 398000.3.1057_17_20.peg or 398000.3.1057_17_20.peg or 398000.3.1741_21.peg or 398000.3.935_21.peg

Genes: 398000.3.1056_10_13.peg, 398000.3.220_9.peg, Cj8486_0735, Cj8486_1072, Cj8486_0062c, 398000.3.1057_17_20.peg, 398000.3.1741_21.peg, 398000.3.935_21.peg, 398000.3.1259.peg, 398000.3.1260.peg, Cj8486_0396, 398000.3.1130_1.peg

Subsystem: Phenylalanine metabolism